# Biosynthesis of secondary metabolites - Metamycoplasma faucium
KEGG pathway mfau01110
Organism: Metamycoplasma faucium (Prokaryotes > Bacteria > Mycoplasmatota > Metamycoplasma)
Genes are placed on KEGG's reference pathway by orthology. The organism may not use every step.
Only part of this genome's gene assignments is listed here.
Class: Pathway map

[Reactions]
Glycine <=> L-Serine. 5,10-Methylenetetrahydrofolate + Glycine + H2O <=> Tetrahydrofolate + L-Serine (R00945, EC 2.1.2.1). Catalysed by glycine hydroxymethyltransferase: LQ356_00435.
L-Methionine <=> S-Adenosyl-L-methionine. Orthophosphate + Diphosphate + S-Adenosyl-L-methionine <=> ATP + L-Methionine + H2O (R00177, EC 2.5.1.6). Catalysed by S-adenosylmethionine synthetase: metK (LQ356_03250).
Carbamoyl phosphate <=> L-Citrulline. Carbamoyl phosphate + L-Ornithine <=> Orthophosphate + L-Citrulline (R01398, EC 2.1.3.3). Catalysed by ornithine carbamoyltransferase: argF (LQ356_01090).
Pyruvate <=> Phosphoenolpyruvate. ATP + Pyruvate <=> ADP + Phosphoenolpyruvate (R00200, EC 2.7.1.40). Catalysed by pyruvate kinase: pyk (LQ356_01055).
3-Phospho-D-glycerate <=> 3-Phospho-D-glyceroyl phosphate. ATP + 3-Phospho-D-glycerate <=> ADP + 3-Phospho-D-glyceroyl phosphate (R01512, EC 2.7.2.3). Catalysed by phosphoglycerate kinase: LQ356_02225.
2-Phospho-D-glycerate <=> Phosphoenolpyruvate. 2-Phospho-D-glycerate <=> Phosphoenolpyruvate + H2O (R00658, EC 4.2.1.11). Catalysed by enolase 1/2/3: eno (LQ356_01600).
2-Phospho-D-glycerate <=> 3-Phospho-D-glycerate (R01518, EC 5.4.2.12). Catalysed by 2,3-bisphosphoglycerate-independent phosphoglycerate mutase: gpmI (LQ356_02940).
sn-Glycerol 3-phosphate <=> Glycerone phosphate. sn-Glycerol 3-phosphate + NAD+ <=> Glycerone phosphate + NADH + H+ (R00842, EC 1.1.1.94). Catalysed by glycerol-3-phosphate dehydrogenase (NAD(P)+): LQ356_02340.
sn-Glycerol 3-phosphate <=> Glycerone phosphate. sn-Glycerol 3-phosphate + NADP+ <=> Glycerone phosphate + NADPH + H+ (R00844, EC 1.1.1.94). Catalysed by glycerol-3-phosphate dehydrogenase (NAD(P)+): LQ356_02340.
sn-Glycerol 3-phosphate <=> 1-Acyl-sn-glycerol 3-phosphate. Acyl phosphate + sn-Glycerol 3-phosphate <=> 1-Acyl-sn-glycerol 3-phosphate + Orthophosphate (R12241, EC 2.3.1.275). Catalysed by acyl phosphate:glycerol-3-phosphate acyltransferase: plsY (LQ356_00985).
D-Ribulose 5-phosphate <=> D-Xylulose 5-phosphate (R01529, EC 5.1.3.1). Catalysed by ribulose-phosphate 3-epimerase: LQ356_00345.
D-Glyceraldehyde 3-phosphate <=> 3-Phospho-D-glyceroyl phosphate. D-Glyceraldehyde 3-phosphate + Orthophosphate + NAD+ <=> 3-Phospho-D-glyceroyl phosphate + NADH + H+ (R01061, EC 1.2.1.12). Catalysed by glyceraldehyde 3-phosphate dehydrogenase (phosphorylating): gap (LQ356_00040).
L-Arginine <=> L-Citrulline. L-Arginine + H2O <=> L-Citrulline + Ammonia (R00552, EC 3.5.3.6). Catalysed by arginine deiminase: arcA (LQ356_01195).
Xanthosine 5'-phosphate <=> Xanthine. Xanthosine 5'-phosphate + Diphosphate <=> Xanthine + 5-Phospho-alpha-D-ribose 1-diphosphate (R02142, EC 2.4.2.8). Catalysed by hypoxanthine phosphoribosyltransferase: hpt (LQ356_02750).
Xanthosine <=> Xanthine. Xanthosine + Orthophosphate <=> Xanthine + alpha-D-Ribose 1-phosphate (R02297, EC 2.4.2.1). Catalysed by purine-nucleoside phosphorylase: deoD (LQ356_01725).
Sucrose <=> D-Fructose. Sucrose + H2O <=> D-Fructose + D-Glucose (R00801, EC 3.2.1.20). Catalysed by alpha-glucosidase: LQ356_03400.

[Other genes on the map]
plsX (LQ356_00420): phosphate acyltransferase [K03621; EC 2.3.1.274]
